Porphyrin metabolism - Lacinutrix sp. 5H-3-7-4
KEGG pathway lan00860
Organism: Lacinutrix sp. 5H-3-7-4 (Prokaryotes > Bacteria > Bacteroidota > Lacinutrix)
The steps and any description are KEGG's general ones. This genome's genes are matched to them by orthology.
Only part of this genome's gene assignments is listed here.
Class: Metabolism > Metabolism of cofactors and vitamins

## Heme biosynthesis, plants and bacteria, glutamate => heme (module M00121, complete in this genome)
1) L-Glutamate => L-Glutamyl-tRNA(Glu). tRNA(Glu) + L-Glutamate + ATP <=> L-Glutamyl-tRNA(Glu) + Diphosphate + AMP (R05578, EC 6.1.1.17). Catalysed by glutamyl-tRNA synthetase: Lacal_0986.
2) L-Glutamyl-tRNA(Glu) => (S)-4-Amino-5-oxopentanoate. L-Glutamyl-tRNA(Glu) + NADPH + H+ <=> (S)-4-Amino-5-oxopentanoate + tRNA(Glu) + NADP+ (R04109, EC 1.2.1.70). Catalysed by glutamyl-tRNA reductase: Lacal_1116.
3) (S)-4-Amino-5-oxopentanoate => 5-Aminolevulinate. 5-Aminolevulinate <=> (S)-4-Amino-5-oxopentanoate (R02272, EC 5.4.3.8). Catalysed by glutamate-1-semialdehyde 2,1-aminomutase: Lacal_1647.
4) 5-Aminolevulinate => Porphobilinogen. 2 5-Aminolevulinate <=> Porphobilinogen + 2 H2O (R00036, EC 4.2.1.24). Catalysed by porphobilinogen synthase: Lacal_1109.
5) Porphobilinogen => Hydroxymethylbilane. 4 Porphobilinogen + H2O <=> Hydroxymethylbilane + 4 Ammonia (R00084, EC 2.5.1.61). Catalysed by hydroxymethylbilane synthase: Lacal_1115.
6) Hydroxymethylbilane => Uroporphyrinogen III. Hydroxymethylbilane <=> Uroporphyrinogen III + H2O (R03165, EC 4.2.1.75). Catalysed by uroporphyrinogen-III synthase: Lacal_1278.
7) Uroporphyrinogen III => Coproporphyrinogen III. Uroporphyrinogen III <=> Coproporphyrinogen III + 4 CO2 (R03197, EC 4.1.1.37). Catalysed by uroporphyrinogen decarboxylase: Lacal_1114.
8) Coproporphyrinogen III => Protoporphyrinogen IX. Coproporphyrinogen III + Oxygen <=> Protoporphyrinogen IX + 2 CO2 + 2 H2O (R03220, EC 1.3.3.3). Catalysed by coproporphyrinogen III oxidase: Lacal_1111.
9) Protoporphyrinogen IX => Protoporphyrin. Reaction R03222 or R09489 or R12605.
10) Protoporphyrin => Heme. Protoporphyrin + Fe2+ <=> Heme + 2 H+ (R00310, EC 4.98.1.1). Catalysed by protoporphyrin/coproporphyrin ferrochelatase: Lacal_1120.

## Further reactions
* Cob(II)yrinate a,c diamide => Adenosyl cobyrinate a,c diamide. 2 ATP + 2 Cob(II)yrinate a,c diamide + [Reduced NADPH---hemoprotein reductase] <=> 2 Triphosphate + 2 Adenosyl cobyrinate a,c diamide + [Oxidized NADPH---hemoprotein reductase] (R12184, EC 2.5.1.17). Catalysed by cob(I)alamin adenosyltransferase: Lacal_0133.
* Coproporphyrin III => Fe-coproporphyrin III. Fe-coproporphyrin III + 2 H+ <=> Coproporphyrin III + Fe2+ (R11329, EC 4.99.1.9). Catalysed by protoporphyrin/coproporphyrin ferrochelatase: Lacal_1120.
* Cob(I)yrinate a,c diamide => Adenosyl cobyrinate a,c diamide. Cob(I)yrinate a,c diamide + ATP <=> Adenosyl cobyrinate a,c diamide + Triphosphate (R05220, EC 2.5.1.17). Catalysed by cob(I)alamin adenosyltransferase: Lacal_0133.
* Uroporphyrinogen I => Coproporphyrinogen I. Uroporphyrinogen I <=> Coproporphyrinogen I + 4 CO2 (R04972, EC 4.1.1.37). Catalysed by uroporphyrinogen decarboxylase: Lacal_1114.
* Protoporphyrin => Magnesium protoporphyrin. ATP + Protoporphyrin + Magnesium cation + H2O <=> ADP + Orthophosphate + Magnesium protoporphyrin + 2 H+ (R03877, EC 6.6.1.1). Catalysed by magnesium chelatase subunit I: Lacal_1962.
* Heme => Heme O. Heme + H2O + trans,trans-Farnesyl diphosphate <=> Heme O + Diphosphate (R07411, EC 2.5.1.141). Catalysed by heme o synthase: Lacal_1383.
* Heme O => Heme A. Heme O + H2O + 2 Acceptor <=> Heme A + 2 Reduced acceptor (R07412, EC 1.17.99.9). Catalysed by heme a synthase: Lacal_0229.
* Cob(I)alamin => Cobamide coenzyme. ATP + Cob(I)alamin <=> Triphosphate + Cobamide coenzyme (R01492, EC 2.5.1.17). Catalysed by cob(I)alamin adenosyltransferase: Lacal_0133.
* Cobinamide => Adenosyl cobinamide. ATP + Cobinamide <=> Triphosphate + Adenosyl cobinamide (R07268, EC 2.5.1.17). Catalysed by cob(I)alamin adenosyltransferase: Lacal_0133.

## Modules complete in this genome
* Heme biosynthesis, plants and bacteria, glutamate => heme (M00121)
